One subsystem of lane122s000537_shovill (franciscozorrilla/soil_auxo), a genome-scale metabolic model of an organism or community that the file does not name: 4 reactions and 3 genes.
The model file names no subsystems; reactions are grouped by the subsystem or pathway that their identifiers have in BiGG, VMH, KEGG or MetaCyc, so a group may be only a fragment of its pathway.

1. DCMP deaminase, EC 3.5.4.12
   DCMP + H2O + H+ => DUMP + Ammonium  (cytosol)
   Genes: contig00003_120

2. Pyrimidine-nucleoside phosphorylase (cytosine), EC 2.4.2.2
   Cytosine + Alpha-D-Ribose 1-phosphate <=> Cytidine + Phosphate  (cytosol)
   Genes: contig00003_562

3. ITP:cytidine 5'-phosphotransferase, EC 2.7.1.48
   Cytidine + ITP => CMP + H+ + IDP  (cytosol)
   Genes: contig00007_106

4. Uridine kinase (ITP:Uridine), EC 2.7.1.48
   ITP + Uridine => H+ + IDP + UMP  (cytosol)
   Genes: contig00007_106

Genes: contig00003_120, contig00007_106, contig00003_562

Subsystem: Pyrimidine metabolism